GCA_003269275.1 (dienerlab/2026_strain_course): siroheme biosynthesis
Organism: an organism or community that the file does not name
3 reactions and 1 gene.

1. S-Adenosyl-L-methionine:uroporphyrin-III C-methyltransferase (rxn02287_c0), EC 2.1.1.107
   2 S-Adenosyl-L-methionine + UroporphyrinogenIII ⇌ H+ + 2 S-Adenosyl-homocysteine + Precorrin 2  (cytosol)
   Genes: QLTS01000003_1_78

2. S-adenosyl-L-methionine:uroporphyrinogen-III C-methyltransferase (rxn05005_c0), EC 2.1.1.107
   S-Adenosyl-L-methionine + UroporphyrinogenIII ⇌ H+ + S-Adenosyl-homocysteine + Precorrin 1  (cytosol)
   Genes: QLTS01000003_1_78

3. S-adenosyl-L-methionine:precorrin-1 C-methyltransferase (rxn05006_c0), EC 2.1.1.107
   S-Adenosyl-L-methionine + Precorrin 1 ⇌ S-Adenosyl-homocysteine + Precorrin 2  (cytosol)
   Genes: QLTS01000003_1_78